Metabolic pathways - Corynebacterium choanae (part 4 of 5)
KEGG pathway ccho01100
Organism: Corynebacterium choanae (Prokaryotes > Bacteria > Actinomycetota > Corynebacterium)
Genes are placed on KEGG's reference pathway by orthology. The organism may not use every step.

## Further reactions
- Prephytoene diphosphate <=> 15-cis-Phytoene. Prephytoene diphosphate <=> Diphosphate + 15-cis-Phytoene (R04218, EC 2.5.1.32). Catalysed by 15-cis-phytoene synthase: crtB.
- Dolichyl phosphate D-mannose + [Protein]-L-serine <=> (Man)1 (Ser/Thr)1. Dolichyl phosphate D-mannose + [Protein]-L-serine <=> Dolichyl phosphate + G13027 (R07620, EC 2.4.1.109). Catalysed by dolichyl-phosphate-mannose-protein mannosyltransferase: pmt (CCHOA_03535).
- 5-Oxopentanoate <=> Glutarate. 5-Oxopentanoate + NAD+ + H2O <=> Glutarate + NADH + H+ (R02401, EC 1.2.1.20). Catalysed by succinate-semialdehyde dehydrogenase / glutarate-semialdehyde dehydrogenase: gabD2 (CCHOA_00075), davD (CCHOA_03260).
- D-Glycerate <=> 2-Phospho-D-glycerate. D-Glycerate + ATP <=> 2-Phospho-D-glycerate + ADP (R08572, EC 2.7.1.165). Catalysed by glycerate 2-kinase: CCHOA_07605, garK (CCHOA_09560).
- 2-Phosphoglycolate <=> Glycolate. 2-Phosphoglycolate + H2O <=> Glycolate + Orthophosphate (R01334, EC 3.1.3.18). Catalysed by phosphoglycolate phosphatase: CCHOA_08110.
- Glycine <=> Ammonia. Glycine + Tetrahydrofolate + NAD+ <=> 5,10-Methylenetetrahydrofolate + Ammonia + CO2 + NADH + H+ (R01221, EC 1.4.1.27). Catalysed by dihydrolipoyl dehydrogenase: lpd.
- Guanosine <=> alpha-D-Ribose 1-phosphate. Guanosine + Orthophosphate <=> Guanine + alpha-D-Ribose 1-phosphate (R02147, EC 2.4.2.1). Catalysed by purine-nucleoside phosphorylase: deoD (CCHOA_10225); purine-nucleoside/S-methyl-5'-thioadenosine phosphorylase / adenosine deaminase: yfiH.
- 6,7-Dimethyl-8-(D-ribityl)lumazine <=> Riboflavin. 2 6,7-Dimethyl-8-(D-ribityl)lumazine <=> Riboflavin + 5-Amino-6-(1-D-ribitylamino)uracil (R00066, EC 2.5.1.9). Catalysed by riboflavin synthase: ribE (CCHOA_06230).
- Riboflavin <=> FMN. ATP + Riboflavin <=> ADP + FMN (R00549, EC 2.7.1.26). Catalysed by riboflavin kinase / FMN adenylyltransferase: ribF (CCHOA_07100).
- FMN <=> FAD. ATP + FMN <=> Diphosphate + FAD (R00161, EC 2.7.7.2). Catalysed by riboflavin kinase / FMN adenylyltransferase: ribF.
- 2-Methoxy-6-all-trans-polyprenyl-1,4-benzoquinol <=> 5-Methoxy-2-methyl-3-(all-trans-polyprenyl)benzene-1,4-diol. S-Adenosyl-L-methionine + 2-Methoxy-6-all-trans-polyprenyl-1,4-benzoquinol <=> S-Adenosyl-L-homocysteine + 5-Methoxy-2-methyl-3-(all-trans-polyprenyl)benzene-1,4-diol (R09737, EC 2.1.1.201). Catalysed by demethylmenaquinone methyltransferase / 2-methoxy-6-polyprenyl-1,4-benzoquinol methylase: ubiE2.
- UDP-glucose <=> UDP-glucuronate. UDP-glucose + H2O + 2 NAD+ <=> UDP-glucuronate + 2 NADH + 2 H+ (R00286, EC 1.1.1.22). Catalysed by UDPglucose 6-dehydrogenase: tuaD (CCHOA_04120).
- Nicotinate D-ribonucleotide <=> Deamino-NAD+. ATP + Nicotinate D-ribonucleotide <=> Diphosphate + Deamino-NAD+ (R03005, EC 2.7.7.18). Catalysed by nicotinate-nucleotide adenylyltransferase: nadD (CCHOA_08595).
- Deamino-NAD+ <=> NAD+. ATP + Deamino-NAD+ + Ammonia <=> AMP + Diphosphate + NAD+ (R00189, EC 6.3.1.5). Catalysed by NAD+ synthase: nadE (CCHOA_02245).
- (Z)-But-2-ene-1,2,3-tricarboxylate <=> (2S,3R)-3-Hydroxybutane-1,2,3-tricarboxylate. (2S,3R)-3-Hydroxybutane-1,2,3-tricarboxylate <=> (Z)-But-2-ene-1,2,3-tricarboxylate + H2O (R04425, EC 4.2.1.99). Catalysed by aconitate hydratase A / 2-methylisocitrate dehydratase: acn.
- L-Leucine <=> 4-Methyl-2-oxopentanoate. L-Leucine + 2-Oxoglutarate <=> 4-Methyl-2-oxopentanoate + L-Glutamate (R01090, EC 2.6.1.42). Catalysed by branched-chain amino acid aminotransferase: ilvE.
- Pyruvate <=> L-Alanine. L-Alanine + 2-Oxoglutarate <=> Pyruvate + L-Glutamate (R00258, EC 2.6.1.2). Catalysed by alanine-synthesizing transaminase: alaA (CCHOA_00970).
- Anthraniloyl-CoA <=> 2-Methylquinolin-4-ol. Anthraniloyl-CoA + 2 Malonyl-CoA <=> 2-Methylquinolin-4-ol + 3 CO2 + 3 CoA (R12049, EC 2.3.1.-). Catalysed by acyl carrier protein: acpA (CCHOA_08165).
- Indoleglycerol phosphate <=> Indole. Indoleglycerol phosphate <=> Indole + D-Glyceraldehyde 3-phosphate (R02340, EC 4.2.1.20). Catalysed by tryptophan synthase alpha chain: trpA; tryptophan synthase beta chain: trpB1, trpB2.
- 5,10-Methylenetetrahydrofolate <=> 5-Methyltetrahydrofolate. 5-Methyltetrahydrofolate + NAD+ <=> 5,10-Methylenetetrahydrofolate + NADH + H+ (R07168, EC 1.5.1.54). Catalysed by methylenetetrahydrofolate reductase (NADH): metF (CCHOA_03830).
- 2-Oxo-3-hydroxy-4-phosphobutanoate <=> O-Phospho-4-hydroxy-L-threonine. O-Phospho-4-hydroxy-L-threonine + 2-Oxoglutarate <=> 2-Oxo-3-hydroxy-4-phosphobutanoate + L-Glutamate (R05085, EC 2.6.1.52). Catalysed by phosphoserine aminotransferase: serC.
- O-Phospho-L-serine <=> N-[(2S)-2-Amino-2-carboxyethyl]-L-glutamate. O-Phospho-L-serine + L-Glutamate <=> N-[(2S)-2-Amino-2-carboxyethyl]-L-glutamate + Orthophosphate (R11705, EC 2.5.1.140). Catalysed by N-(2-amino-2-carboxyethyl)-L-glutamate synthase: sbnA (CCHOA_08905).
- Adenosine <=> Inosine. Adenosine + H2O <=> Inosine + Ammonia (R01560, EC 3.5.4.4). Catalysed by adenosine deaminase: CCHOA_09080; purine-nucleoside/S-methyl-5'-thioadenosine phosphorylase / adenosine deaminase: yfiH.
- Inosine <=> Hypoxanthine. Inosine + Orthophosphate <=> Hypoxanthine + alpha-D-Ribose 1-phosphate (R01863, EC 2.4.2.1). Catalysed by purine-nucleoside phosphorylase: deoD; purine-nucleoside/S-methyl-5'-thioadenosine phosphorylase / adenosine deaminase: yfiH.
- Thiamin monophosphate <=> Thiamine. Thiamin monophosphate + H2O <=> Thiamine + Orthophosphate (R02135, EC 3.1.3.100). Catalysed by ribosome biogenesis GTPase / thiamine phosphate phosphatase: rsgA (CCHOA_02530).
- L-Threonine <=> 2-Oxobutanoate. L-Threonine <=> 2-Oxobutanoate + Ammonia (R00996, EC 4.3.1.19). Catalysed by threonine dehydratase: ilvA (CCHOA_07630).
- Ammonia <=> L-Glutamine. ATP + L-Glutamate + Ammonia <=> ADP + Orthophosphate + L-Glutamine (R00253, EC 6.3.1.2). Catalysed by glutamine synthetase: glnA1 (CCHOA_08035), glnA2 (CCHOA_08060).
- (2R)-3-Sulfolactate <=> 3-Sulfopyruvate. (2R)-3-Sulfolactate + NAD+ <=> 3-Sulfopyruvate + NADH + H+ (R07136, EC 1.1.1.37). Catalysed by malate dehydrogenase: mdh.
- (R)-Pantoate + beta-Alanine <=> Pantothenate. ATP + (R)-Pantoate + beta-Alanine <=> AMP + Diphosphate + Pantothenate (R02473, EC 6.3.2.1). Catalysed by pantoate--beta-alanine ligase: panC (CCHOA_01520).
- L-Ribulose 5-phosphate <=> D-Xylulose 5-phosphate (R05850, EC 5.1.3.4). Catalysed by L-ribulose-5-phosphate 4-epimerase: ulaF (CCHOA_04090).
- GTP <=> (8S)-3',8-Cyclo-7,8-dihydroguanosine 5'-triphosphate. GTP + S-Adenosyl-L-methionine + Reduced acceptor <=> (8S)-3',8-Cyclo-7,8-dihydroguanosine 5'-triphosphate + 5'-Deoxyadenosine + L-Methionine + Acceptor (R09394, EC 4.1.99.22). Catalysed by GTP 3',8-cyclase: moaA (CCHOA_05155).
- (8S)-3',8-Cyclo-7,8-dihydroguanosine 5'-triphosphate <=> Precursor Z. (8S)-3',8-Cyclo-7,8-dihydroguanosine 5'-triphosphate + H2O <=> Precursor Z + Diphosphate (R11372, EC 4.6.1.17). Catalysed by cyclic pyranopterin monophosphate synthase: moaC2 (CCHOA_05145).
- Adenylated molybdopterin <=> Molybdoenzyme molybdenum cofactor. Adenylated molybdopterin + Molybdate <=> Molybdoenzyme molybdenum cofactor + AMP + H2O (R09735, EC 2.10.1.1). Catalysed by molybdopterin molybdotransferase: moeA1 (CCHOA_03390), moeA2 (CCHOA_05150).
- L-Serine <=> Pyruvate. L-Serine <=> Pyruvate + Ammonia (R00220, EC 4.3.1.17, 4.3.1.19). Catalysed by L-serine dehydratase: sdaB (CCHOA_08015); threonine dehydratase: ilvA.
- 8-Amino-7-(carboxyamino)nonanoate <=> Dethiobiotin. 8-Amino-7-(carboxyamino)nonanoate + ATP <=> Dethiobiotin + ADP + Orthophosphate (R12934, EC 6.3.3.3). Catalysed by dethiobiotin synthetase: bioD.
- L-Glutamate + L-Cysteine <=> gamma-L-Glutamyl-L-cysteine. ATP + L-Glutamate + L-Cysteine <=> ADP + Orthophosphate + gamma-L-Glutamyl-L-cysteine (R00894, EC 6.3.2.2). Catalysed by glutamate---cysteine ligase / carboxylate-amine ligase: ybdK (CCHOA_01360).
- S-Adenosyl-L-methionine <=> S-Adenosyl-L-homocysteine. S-Adenosyl-L-methionine + DNA cytosine <=> S-Adenosyl-L-homocysteine + 5-Methylcytosine in DNA (R04858, EC 2.1.1.37). Catalysed by DNA (cytosine-5)-methyltransferase 1: hhaIM (CCHOA_11425).
- 1D-myo-Inositol 3-phosphate <=> myo-Inositol. 1D-myo-Inositol 3-phosphate + H2O <=> myo-Inositol + Orthophosphate (R01187, EC 3.1.3.25). Catalysed by myo-inositol-1(or 4)-monophosphatase: suhB2 (CCHOA_06695).
- Dihydrolipoylprotein <=> Lipoylprotein. Dihydrolipoylprotein + NAD+ <=> Lipoylprotein + NADH + H+ (R03815, EC 1.8.1.4). Catalysed by dihydrolipoyl dehydrogenase: lpd.
- 2-Oxo-2,3-dihydrofuran-5-acetate <=> 3-Oxoadipate. 2-Oxo-2,3-dihydrofuran-5-acetate + H2O <=> 3-Oxoadipate (R02991, EC 3.1.1.24). Catalysed by 3-oxoadipate enol-lactonase: catD (CCHOA_03785).
- 1-Acyl-sn-glycerol 3-phosphate <=> Phosphatidate. Phosphatidate + CoA <=> 1-Acyl-sn-glycerol 3-phosphate + Acyl-CoA (R02241, EC 2.3.1.51). Catalysed by 1-acyl-sn-glycerol-3-phosphate acyltransferase: plsC2 (CCHOA_07875).
- 1,2-Diacyl-sn-glycerol <=> Triacylglycerol. Triacylglycerol + CoA <=> 1,2-Diacyl-sn-glycerol + Acyl-CoA (R02251, EC 2.3.1.20). Catalysed by diacylglycerol O-acyltransferase / trehalose O-mycolyltransferase / mycolyltransferase Ag85: fbpC1, fbpC2.
- (S)-1-Pyrroline-5-carboxylate <=> L-Proline. L-Proline + NAD+ <=> (S)-1-Pyrroline-5-carboxylate + NADH + H+ (R01248, EC 1.5.1.2). Catalysed by pyrroline-5-carboxylate reductase: proC.
- delta-Carotene <=> alpha-Carotene (R06962, EC 5.5.1.19). Catalysed by lycopene beta-cyclase: crtL.
- Succinate semialdehyde <=> Succinate. Succinate semialdehyde + NAD+ + H2O <=> Succinate + NADH + H+ (R00713, EC 1.2.1.16). Catalysed by succinate-semialdehyde dehydrogenase / glutarate-semialdehyde dehydrogenase: gabD2, davD.
- Succinate semialdehyde <=> Succinate. Succinate semialdehyde + NADP+ + H2O <=> Succinate + NADPH + H+ (R00714, EC 1.2.1.16, 1.2.1.79). Catalysed by succinate-semialdehyde dehydrogenase / glutarate-semialdehyde dehydrogenase: gabD2, davD.
- Phosphatidate <=> CDP-diacylglycerol. CTP + Phosphatidate <=> Diphosphate + CDP-diacylglycerol (R01799, EC 2.7.7.41). Catalysed by phosphatidate cytidylyltransferase: cdsA (CCHOA_07335).
- L-Arogenate <=> L-Phenylalanine. L-Arogenate <=> L-Phenylalanine + H2O + CO2 (R00691, EC 4.2.1.51). Catalysed by prephenate dehydratase: pheA.
- UDP-alpha-D-galactose <=> UDP-alpha-D-galactofuranose (R00505, EC 5.4.99.9). Catalysed by UDP-galactopyranose mutase: glf (CCHOA_00520).
- Hexadecanoic acid <=> Palmitoyl-CoA. ATP + Hexadecanoic acid + CoA <=> AMP + Palmitoyl-CoA + Diphosphate (R01280, EC 6.2.1.3). Catalysed by long-chain-fatty-acid---CoA ligase: CCHOA_08405, fadD (CCHOA_10590).
- D-Ribose 5-phosphate <=> 5-Phospho-alpha-D-ribose 1-diphosphate. ATP + D-Ribose 5-phosphate <=> AMP + 5-Phospho-alpha-D-ribose 1-diphosphate (R01049, EC 2.7.6.1). Catalysed by ribose-phosphate pyrophosphokinase: prs (CCHOA_03650).
- D-Ribose 5-phosphate + D-Glyceraldehyde 3-phosphate + L-Glutamine <=> Pyridoxal phosphate. D-Ribose 5-phosphate + D-Glyceraldehyde 3-phosphate + L-Glutamine <=> Pyridoxal phosphate + L-Glutamate + 3 H2O + Orthophosphate (R10089, EC 4.3.3.6). Catalysed by pyridoxal 5'-phosphate synthase pdxS subunit: pdxS (CCHOA_06540); pyridoxal 5'-phosphate synthase pdxT subunit: pdxT (CCHOA_06530).
- 2-Oxoadipate <=> Glutaryl-CoA. 2-Oxoadipate + CoA + NAD+ <=> Glutaryl-CoA + CO2 + NADH + H+ (R01933, EC 1.2.1.-). Catalysed by dihydrolipoyl dehydrogenase: lpd.
- Malonyl-[acyl-carrier protein] + Hexadecanoyl-[acp] <=> 3-Oxostearoyl-[acp]. Hexadecanoyl-[acp] + Malonyl-[acyl-carrier protein] <=> 3-Oxostearoyl-[acp] + Acyl-carrier protein + CO2 (R07762, EC 2.3.1.-). Catalysed by fatty acid synthase, bacteria type: fabF.
- 3-Oxostearoyl-[acp] <=> (3R)-3-Hydroxyoctadecanoyl-[acyl-carrier protein]. 3-Oxostearoyl-[acp] + NADPH + H+ <=> (3R)-3-Hydroxyoctadecanoyl-[acyl-carrier protein] + NADP+ (R07763, EC 2.3.1.-). Catalysed by fatty acid synthase, bacteria type: fabF.
- (3R)-3-Hydroxyoctadecanoyl-[acyl-carrier protein] <=> (2E)-Octadecenoyl-[acp]. (3R)-3-Hydroxyoctadecanoyl-[acyl-carrier protein] <=> (2E)-Octadecenoyl-[acp] + H2O (R07764, EC 2.3.1.-). Catalysed by fatty acid synthase, bacteria type: fabF.
- (2E)-Octadecenoyl-[acp] <=> Octadecanoyl-[acyl-carrier protein]. (2E)-Octadecenoyl-[acp] + NADH + H+ <=> Octadecanoyl-[acyl-carrier protein] + NAD+ (R07765, EC 2.3.1.-). Catalysed by fatty acid synthase, bacteria type: fabF.
- CoA <=> Acyl-carrier protein. CoA + Apo-[acyl-carrier protein] <=> Adenosine 3',5'-bisphosphate + Acyl-carrier protein (R01625, EC 2.7.8.7, 2.7.8.-). Catalysed by holo-[acyl-carrier protein] synthase: acpS (CCHOA_08900); enterobactin synthetase component D / holo-[acyl-carrier protein] synthase: npt (CCHOA_07110); 4'-phosphopantetheinyl transferase: CCHOA_00185.
- Acyl-carrier protein <=> Pantetheine 4'-phosphate. Acyl-carrier protein + H2O <=> Pantetheine 4'-phosphate + Apo-[acyl-carrier protein] (R01623, EC 3.1.4.14). Catalysed by [acyl-carrier-protein] phosphodiesterase: CCHOA_07115.
- Hexadecanoyl-[acp] <=> Palmitoyl-CoA. Hexadecanoyl-[acp] + CoA <=> Palmitoyl-CoA + Acyl-carrier protein (R10700, EC 2.3.1.-). Catalysed by fatty acid synthase, bacteria type: fabF.
- Acetyl-CoA <=> Malonyl-CoA. Malonyl-CoA + Pyruvate <=> Acetyl-CoA + Oxaloacetate (R00353, EC 2.1.3.1). Catalysed by methylmalonyl-CoA carboxyltransferase 5S subunit: CCHOA_02710; methylmalonyl-CoA carboxyltransferase 12S subunit: CCHOA_02715, CCHOA_02720; methylmalonyl-CoA carboxyltransferase 1.3S subunit: CCHOA_02725.
- Propanoyl-CoA <=> Propanoyl phosphate. Propanoyl-CoA + Orthophosphate <=> Propanoyl phosphate + CoA (R00921, EC 2.3.1.8). Catalysed by phosphate acetyltransferase: pta.
- Propanoyl-CoA <=> (S)-Methylmalonyl-CoA. (S)-Methylmalonyl-CoA + Pyruvate <=> Propanoyl-CoA + Oxaloacetate (R00930, EC 2.1.3.1). Catalysed by methylmalonyl-CoA carboxyltransferase 5S subunit: CCHOA_02710.
- Fumarate <=> L-Aspartate. L-Aspartate <=> Fumarate + Ammonia (R00490, EC 4.3.1.1). Catalysed by aspartate ammonia-lyase: aspA (CCHOA_05870).
- L-Glutamate <=> L-Glutamine. L-Glutamine + H2O <=> L-Glutamate + Ammonia (R00256, EC 3.5.1.2, 6.3.5.5). Catalysed by carbamoyl-phosphate synthase large subunit: carB; carbamoyl-phosphate synthase small subunit: carA; phosphoribosylformylglycinamidine synthase subunit PurQ / glutaminase: purQ.
- L-Glutamate <=> D-Glutamate (R00260, EC 5.1.1.3). Catalysed by glutamate racemase: murI (CCHOA_08965).
- L-Glutamate <=> (S)-1-Pyrroline-5-carboxylate. (S)-1-Pyrroline-5-carboxylate + NAD+ + 2 H2O <=> L-Glutamate + NADH + H+ (R00707, EC 1.2.1.88). Catalysed by RHH-type transcriptional regulator, proline utilization regulon repressor / proline dehydrogenase / delta 1-pyrroline-5-carboxylate dehydrogenase: putA.
- L-erythro-4-Hydroxyglutamate <=> L-1-Pyrroline-3-hydroxy-5-carboxylate. L-1-Pyrroline-3-hydroxy-5-carboxylate + NAD+ + 2 H2O <=> L-erythro-4-Hydroxyglutamate + NADH + H+ (R04444, EC 1.2.1.88). Catalysed by RHH-type transcriptional regulator, proline utilization regulon repressor / proline dehydrogenase / delta 1-pyrroline-5-carboxylate dehydrogenase: putA.
- L-erythro-4-Hydroxyglutamate <=> L-1-Pyrroline-3-hydroxy-5-carboxylate. L-1-Pyrroline-3-hydroxy-5-carboxylate + NADP+ + 2 H2O <=> L-erythro-4-Hydroxyglutamate + NADPH + H+ (R04445, EC 1.2.1.88). Catalysed by RHH-type transcriptional regulator, proline utilization regulon repressor / proline dehydrogenase / delta 1-pyrroline-5-carboxylate dehydrogenase: putA.
- L-erythro-4-Hydroxyglutamate <=> L-4-Hydroxyglutamate semialdehyde. L-erythro-4-Hydroxyglutamate + NADH + H+ <=> L-4-Hydroxyglutamate semialdehyde + NAD+ + H2O (R05051, EC 1.2.1.88). Catalysed by RHH-type transcriptional regulator, proline utilization regulon repressor / proline dehydrogenase / delta 1-pyrroline-5-carboxylate dehydrogenase: putA.
- Acetyl phosphate <=> Acetate. Acetyl phosphate + H2O <=> Acetate + Orthophosphate (R00317, EC 3.6.1.7). Catalysed by acylphosphatase: acyP (CCHOA_07525).
- Pyruvate <=> Acetyl-CoA. Pyruvate + CoA + NAD+ <=> Acetyl-CoA + CO2 + NADH + H+ (R00209, EC 1.2.1.104). Catalysed by pyruvate dehydrogenase E1 component: aceE (CCHOA_08145); dihydrolipoyl dehydrogenase: lpd; pyruvate dehydrogenase E2 component (dihydrolipoyllysine-residue acetyltransferase): aceF (CCHOA_07990).
- Pyruvate <=> Acetyl-CoA. Acetyl-CoA + Formate <=> CoA + Pyruvate (R00212, EC 2.3.1.54). Catalysed by formate C-acetyltransferase: pflB2 (CCHOA_05620).
- Pyruvate <=> (R)-Lactate. (R)-Lactate + Acceptor <=> Pyruvate + Reduced acceptor (R00297, EC 1.1.99.6). Catalysed by D-lactate dehydrogenase: CCHOA_05685.
- Pyruvate <=> (S)-Lactate. (S)-Lactate + NAD+ <=> Pyruvate + NADH + H+ (R00703, EC 1.1.1.27). Catalysed by L-lactate dehydrogenase: ldhA (CCHOA_00445).
- Pyruvate <=> L-Cysteine. L-Cysteine + H2O <=> Hydrogen sulfide + Pyruvate + Ammonia (R00782, EC 4.4.1.13). Catalysed by cysteine-S-conjugate beta-lyase: patB.
- L-Cystine <=> Thiocysteine. L-Cystine + H2O <=> Pyruvate + Ammonia + Thiocysteine (R02408, EC 4.4.1.13). Catalysed by cysteine-S-conjugate beta-lyase: patB.
- D-Alanine <=> D-Alanyl-D-alanine. ATP + 2 D-Alanine <=> ADP + Orthophosphate + D-Alanyl-D-alanine (R01150, EC 6.3.2.4). Catalysed by D-alanine-D-alanine ligase: ddl (CCHOA_05010).
- Pyruvate <=> Mercaptopyruvate. Mercaptopyruvate + Thioredoxin <=> Hydrogen sulfide + Pyruvate + Thioredoxin disulfide (R03105, EC 2.8.1.2). Catalysed by thiosulfate/3-mercaptopyruvate sulfurtransferase: sseA1 (CCHOA_01080), sseA2 (CCHOA_02315), sseA3 (CCHOA_05470).
- Pyruvate <=> Acetate. Pyruvate + Ubiquinone + H2O <=> Acetate + Ubiquinol + CO2 (R03145, EC 1.2.5.1). Catalysed by pyruvate dehydrogenase (quinone): poxB (CCHOA_01770).
- L-Cysteine + [Enzyme]-cysteine <=> [Enzyme]-S-sulfanylcysteine. [Enzyme]-cysteine + L-Cysteine <=> [Enzyme]-S-sulfanylcysteine + L-Alanine (R07460, EC 2.8.1.7). Catalysed by cysteine desulfurase: iscS (CCHOA_04740).
- Phosphoenolpyruvate <=> Pyruvate. Nucleoside triphosphate + Pyruvate <=> NDP + Phosphoenolpyruvate (R02320, EC 2.7.1.40). Catalysed by pyruvate kinase: pyk.
- 2-Oxoglutarate <=> Succinyl-CoA. 2-Oxoglutarate + CoA + NAD+ <=> Succinyl-CoA + CO2 + NADH + H+ (R08549, EC 1.2.1.105). Catalysed by dihydrolipoyl dehydrogenase: lpd; multifunctional 2-oxoglutarate metabolism enzyme: odhA.
- D-Glutamate <=> D-Glutamine. D-Glutamine + H2O <=> D-Glutamate + Ammonia (R01579, EC 3.5.1.2). Catalysed by phosphoribosylformylglycinamidine synthase subunit PurQ / glutaminase: purQ.
- D-Fructose 6-phosphate <=> D-Fructose 1,6-bisphosphate. Diphosphate + D-Fructose 6-phosphate <=> Orthophosphate + D-Fructose 1,6-bisphosphate (R00764, EC 2.7.1.90). Catalysed by ATP-dependent phosphofructokinase / diphosphate-dependent phosphofructokinase: pfkA.
- GTP <=> Guanosine 3'-diphosphate 5'-triphosphate. ATP + GTP <=> AMP + Guanosine 3'-diphosphate 5'-triphosphate (R00429, EC 2.7.6.5). Catalysed by GTP diphosphokinase / guanosine-3',5'-bis(diphosphate) 3'-diphosphatase: relA (CCHOA_06470).
- Guanosine 3'-diphosphate 5'-triphosphate <=> Guanosine 3',5'-bis(diphosphate). Guanosine 3'-diphosphate 5'-triphosphate + H2O <=> Guanosine 3',5'-bis(diphosphate) + Orthophosphate (R03409, EC 3.6.1.11, 3.6.1.40). Catalysed by exopolyphosphatase / guanosine-5'-triphosphate,3'-diphosphate pyrophosphatase: gppA1 (CCHOA_03710), gppA2 (CCHOA_10550).
- Guanosine 3',5'-bis(diphosphate) <=> GDP. Guanosine 3',5'-bis(diphosphate) + H2O <=> GDP + Diphosphate (R00336, EC 3.1.7.2). Catalysed by GTP diphosphokinase / guanosine-3',5'-bis(diphosphate) 3'-diphosphatase: relA.
- GDP <=> GTP. GTP + Pyruvate <=> GDP + Phosphoenolpyruvate (R00430, EC 2.7.1.40). Catalysed by pyruvate kinase: pyk.
- GTP <=> 3',5'-Cyclic GMP. GTP <=> 3',5'-Cyclic GMP + Diphosphate (R00434, EC 4.6.1.1). Catalysed by adenylate cyclase: cyaB (CCHOA_10820).
- Guanine <=> GMP. GMP + Diphosphate <=> Guanine + 5-Phospho-alpha-D-ribose 1-diphosphate (R01229, EC 2.4.2.8). Catalysed by hypoxanthine phosphoribosyltransferase: hpt (CCHOA_01595).
- Xanthine <=> Xanthosine 5'-phosphate. Xanthosine 5'-phosphate + Diphosphate <=> Xanthine + 5-Phospho-alpha-D-ribose 1-diphosphate (R02142, EC 2.4.2.8). Catalysed by hypoxanthine phosphoribosyltransferase: hpt.
- Xanthosine <=> Xanthine. Xanthosine + Orthophosphate <=> Xanthine + alpha-D-Ribose 1-phosphate (R02297, EC 2.4.2.1). Catalysed by purine-nucleoside phosphorylase: deoD.
- dGTP <=> dGMP. dGTP + H2O <=> dGMP + Diphosphate (R01855, EC 3.6.1.-). Catalysed by XTP/dITP diphosphohydrolase: rdgB (CCHOA_08920).
- dGTP <=> Deoxyguanosine. dGTP + H2O <=> Deoxyguanosine + Triphosphate (R01856, EC 3.1.5.1). Catalysed by dGTPase: dgt (CCHOA_08300).
- Deoxyguanosine <=> Guanine. Deoxyguanosine + Orthophosphate <=> Guanine + 2-Deoxy-D-ribose 1-phosphate (R01969, EC 2.4.2.1). Catalysed by purine-nucleoside phosphorylase: deoD.
- Dihydrofolate <=> Folate. Dihydrofolate + NAD+ <=> Folate + NADH + H+ (R02235, EC 1.5.1.3). Catalysed by dihydrofolate reductase: folA.
- Folate <=> Tetrahydrofolate. Tetrahydrofolate + 2 NAD+ <=> Folate + 2 NADH + 2 H+ (R00937, EC 1.5.1.3). Catalysed by dihydrofolate reductase: folA.
- Tetrahydrofolate <=> 10-Formyltetrahydrofolate. 10-Formyltetrahydrofolate + H2O <=> Formate + Tetrahydrofolate (R00944, EC 3.5.1.10). Catalysed by formyltetrahydrofolate deformylase: purU (CCHOA_10630).
- Folinic acid <=> 5,10-Methenyltetrahydrofolate. ATP + Folinic acid + H+ <=> ADP + Orthophosphate + 5,10-Methenyltetrahydrofolate (R02301, EC 6.3.3.2). Catalysed by 5-formyltetrahydrofolate cyclo-ligase: CCHOA_03380.
- Tetrahydrofolate <=> 10-Formyltetrahydrofolate. L-Methionyl-tRNA + 10-Formyltetrahydrofolate <=> Tetrahydrofolate + N-Formylmethionyl-tRNA (R03940, EC 2.1.2.9). Catalysed by methionyl-tRNA formyltransferase: fmt (CCHOA_06245).
- Tetrahydrofolate <=> 5,10-Methenyltetrahydrofolate. 5'-Phosphoribosylglycinamide + 5,10-Methenyltetrahydrofolate + H2O <=> 5'-Phosphoribosyl-N-formylglycinamide + Tetrahydrofolate (R04326, EC 2.1.2.2). Catalysed by phosphoribosylglycinamide formyltransferase 1: purN.
- Folate <=> Tetrahydrofolate. Tetrahydrofolate + 2 NADP+ <=> Folate + 2 NADPH + 2 H+ (R00940, EC 1.5.1.3). Catalysed by dihydrofolate reductase: folA.
- Dihydrofolate <=> Folate. Dihydrofolate + NADP+ <=> Folate + NADPH + H+ (R02236, EC 1.5.1.3). Catalysed by dihydrofolate reductase: folA.
- L-Methionine <=> Methanethiol. O-Acetyl-L-homoserine + Methanethiol <=> L-Methionine + Acetate (R00651, EC 2.5.1.49). Catalysed by O-acetylhomoserine (thiol)-lyase: metZ (CCHOA_09175).
- Thiosulfate <=> Sulfite. Thiosulfate + Cyanide ion <=> Sulfite + Thiocyanate (R01931, EC 2.8.1.1). Catalysed by thiosulfate/3-mercaptopyruvate sulfurtransferase: sseA1, sseA2, sseA3.
- Adenylyl sulfate <=> P1,P4-Bis(5'-adenosyl)tetraphosphate. Adenylyl sulfate + ATP <=> Sulfate + P1,P4-Bis(5'-adenosyl)tetraphosphate (R01618, EC 2.7.7.53). Catalysed by ATP adenylyltransferase: CCHOA_06570.
- AMP <=> Adenine. AMP + H2O <=> Adenine + D-Ribose 5-phosphate (R00182, EC 3.2.2.4). Catalysed by AMP nucleosidase: amn (CCHOA_00070).
- Adenosine <=> Adenine. Adenosine + Orthophosphate <=> Adenine + alpha-D-Ribose 1-phosphate (R01561, EC 2.4.2.1). Catalysed by purine-nucleoside phosphorylase: deoD; purine-nucleoside/S-methyl-5'-thioadenosine phosphorylase / adenosine deaminase: yfiH.
- AMP <=> Adenine. AMP + Diphosphate <=> Adenine + 5-Phospho-alpha-D-ribose 1-diphosphate (R00190, EC 2.4.2.7). Catalysed by adenine phosphoribosyltransferase: apt (CCHOA_06480).
- P1,P4-Bis(5'-adenosyl)tetraphosphate <=> ADP. ADP + ATP <=> Orthophosphate + P1,P4-Bis(5'-adenosyl)tetraphosphate (R00126, EC 2.7.7.53). Catalysed by ATP adenylyltransferase: CCHOA_06570.
- ATP <=> 3',5'-Cyclic AMP. ATP <=> 3',5'-Cyclic AMP + Diphosphate (R00089, EC 4.6.1.1). Catalysed by adenylate cyclase: cyaB.
- dATP <=> dADP. dATP + Pyruvate <=> dADP + Phosphoenolpyruvate (R01138, EC 2.7.1.40). Catalysed by pyruvate kinase: pyk.
- dADP <=> dAMP. ATP + dAMP <=> ADP + dADP (R01547, EC 2.7.4.3). Catalysed by adenylate kinase: adk.
- Deoxyadenosine <=> Deoxyinosine. Deoxyadenosine + H2O <=> Deoxyinosine + Ammonia (R02556, EC 3.5.4.4). Catalysed by adenosine deaminase: CCHOA_09080.
- Deoxyadenosine <=> Adenine. Deoxyadenosine + Orthophosphate <=> Adenine + 2-Deoxy-D-ribose 1-phosphate (R02557, EC 2.4.2.1). Catalysed by purine-nucleoside phosphorylase: deoD.
- Methanesulfonic acid <=> Sulfite. Methanesulfonic acid + Reduced FMN + Oxygen <=> FMN + Sulfite + H2O + Formaldehyde (R10206, EC 1.14.14.34, 1.14.14.5). Catalysed by FMN reductase: ssuE (CCHOA_02675).
- Cob(I)yrinate a,c diamide <=> Adenosyl cobyrinate a,c diamide. Cob(I)yrinate a,c diamide + ATP <=> Adenosyl cobyrinate a,c diamide + Triphosphate (R05220, EC 2.5.1.17). Catalysed by cob(I)alamin adenosyltransferase: CCHOA_02145; cob(I)alamin adenosyltransferase: cobO.
- 1-(5'-Phosphoribosyl)-5-amino-4-imidazolecarboxamide <=> 5-Amino-4-imidazolecarboxyamide. 1-(5'-Phosphoribosyl)-5-amino-4-imidazolecarboxamide + Diphosphate <=> 5-Amino-4-imidazolecarboxyamide + 5-Phospho-alpha-D-ribose 1-diphosphate (R04378, EC 2.4.2.7). Catalysed by adenine phosphoribosyltransferase: apt.
- Hypoxanthine <=> Deoxyinosine. Deoxyinosine + Orthophosphate <=> Hypoxanthine + 2-Deoxy-D-ribose 1-phosphate (R02748, EC 2.4.2.1). Catalysed by purine-nucleoside phosphorylase: deoD.
- IMP <=> Hypoxanthine. IMP + Diphosphate <=> Hypoxanthine + 5-Phospho-alpha-D-ribose 1-diphosphate (R01132, EC 2.4.2.8). Catalysed by hypoxanthine phosphoribosyltransferase: hpt.
- IMP <=> GMP. IMP + Ammonia + NADP+ <=> GMP + NADPH + H+ (R01134, EC 1.7.1.7). Catalysed by GMP reductase: guaB2 (CCHOA_07640).
- Dimethylallyl diphosphate <=> tRNA containing 6-isopentenyladenosine. Dimethylallyl diphosphate + tRNA adenine <=> Diphosphate + tRNA containing 6-isopentenyladenosine (R01122, EC 2.5.1.75). Catalysed by tRNA dimethylallyltransferase: miaA (CCHOA_06935).
- 3-Methyl-2-oxobutanoic acid <=> L-Valine. L-Valine + Pyruvate <=> 3-Methyl-2-oxobutanoic acid + L-Alanine (R01215, EC 2.6.1.66). Catalysed by alanine-synthesizing transaminase: alaA.
- 2-Oxobutanoate <=> Propanoyl-CoA. 2-Oxobutanoate + CoA <=> Propanoyl-CoA + Formate (R06987, EC 2.3.1.54). Catalysed by formate C-acetyltransferase: pflB2.
- D-Fructose <=> D-Fructose 6-phosphate. ATP + D-Fructose <=> ADP + D-Fructose 6-phosphate (R00760, EC 2.7.1.4). Catalysed by fructokinase: kdgK (CCHOA_09940).
- D-Fructose 1-phosphate <=> Glycerone phosphate. D-Fructose 1-phosphate <=> Glycerone phosphate + D-Glyceraldehyde (R02568, EC 4.1.2.13). Catalysed by fructose-bisphosphate aldolase, class II: fba1, fba2.
- D-Fructose 1-phosphate <=> D-Fructose 1,6-bisphosphate. ATP + D-Fructose 1-phosphate <=> ADP + D-Fructose 1,6-bisphosphate (R13203, EC 2.7.1.56). Catalysed by 1-phosphofructokinase: lacC (CCHOA_06870).
- alpha-D-Glucose <=> beta-D-Glucose (R01602, EC 5.1.3.3). Catalysed by aldose 1-epimerase: galM.
- beta-D-Glucose <=> beta-D-Glucose 6-phosphate. ATP + beta-D-Glucose <=> ADP + beta-D-Glucose 6-phosphate (R01600, EC 2.7.1.2). Catalysed by glucokinase: glcK, bglK, glkA.
- beta-D-Glucose <=> beta-D-Glucose 6-phosphate. Polyphosphate + beta-D-Glucose <=> Polyphosphate + beta-D-Glucose 6-phosphate (R02187, EC 2.7.1.63). Catalysed by polyphosphate glucokinase: ppgK.
- alpha-D-Glucose 6-phosphate <=> alpha-D-Glucose. Protein N(pi)-phospho-L-histidine + D-Glucose <=> Protein histidine + alpha-D-Glucose 6-phosphate (R02738, EC 2.7.1.199). Catalysed by sugar PTS system EIIA component: crr (CCHOA_06795).
- CTP <=> CMP. CTP + H2O <=> CMP + Diphosphate (R00515, EC 3.6.1.-). Catalysed by nucleoside triphosphate pyrophosphatase: maf (CCHOA_02335).
- Cytidine <=> Uridine. Cytidine + H2O <=> Uridine + Ammonia (R01878, EC 3.5.4.5). Catalysed by cytidine deaminase: cdd (CCHOA_01170).
- dCTP <=> dUTP. dCTP + H2O <=> dUTP + Ammonia (R02325, EC 3.5.4.13). Catalysed by dCTP deaminase: dcd (CCHOA_00945).
- dUDP <=> dUMP. ATP + dUMP <=> ADP + dUDP (R02098, EC 2.7.4.9). Catalysed by dTMP kinase: tmk.
- L-Serine <=> Dehydroalanine. L-Serine <=> Dehydroalanine + H2O (R00590, EC 4.3.1.17). Catalysed by L-serine dehydratase: sdaB.
- L-Serine <=> 5,10-Methylenetetrahydromethanopterin. L-Serine + 5,6,7,8-Tetrahydromethanopterin <=> 5,10-Methylenetetrahydromethanopterin + Glycine + H2O (R09099, EC 2.1.2.1). Catalysed by glycine hydroxymethyltransferase: glyA1.
- Chitobiose <=> N-Acetyl-D-glucosamine. Chitobiose + H2O <=> 2 N-Acetyl-D-glucosamine (R00022, EC 3.2.1.52). Catalysed by beta-N-acetylhexosaminidase: ybbD (CCHOA_00900).
- Uroporphyrinogen I <=> Coproporphyrinogen I. Uroporphyrinogen I <=> Coproporphyrinogen I + 4 CO2 (R04972, EC 4.1.1.37). Catalysed by uroporphyrinogen decarboxylase: hemE.
- Protoporphyrin <=> Magnesium protoporphyrin. ATP + Protoporphyrin + Magnesium cation + H2O <=> ADP + Orthophosphate + Magnesium protoporphyrin + 2 H+ (R03877, EC 6.6.1.1). Catalysed by magnesium chelatase subunit I: bchI (CCHOA_07220).
- Heme <=> Heme O. Heme + H2O + trans,trans-Farnesyl diphosphate <=> Heme O + Diphosphate (R07411, EC 2.5.1.141). Catalysed by heme o synthase: ctaB (CCHOA_06120).
- Heme O <=> Heme A. Heme O + H2O + 2 Acceptor <=> Heme A + 2 Reduced acceptor (R07412, EC 1.17.99.9). Catalysed by heme a synthase: ctaA (CCHOA_06110).
- Heme <=> Biliverdin. Heme + 6 Reduced ferredoxin + 3 Oxygen + 6 H+ <=> Biliverdin + Fe2+ + CO + 6 Oxidized ferredoxin + 3 H2O (R11579, EC 1.14.15.20). Catalysed by heme oxygenase (biliverdin-producing, ferredoxin): hmuO (CCHOA_00730).
- Hydroxyproline <=> L-1-Pyrroline-3-hydroxy-5-carboxylate. Hydroxyproline + NAD+ <=> L-1-Pyrroline-3-hydroxy-5-carboxylate + NADH + H+ (R03291, EC 1.5.1.2). Catalysed by pyrroline-5-carboxylate reductase: proC.
